Glycolysis / Gluconeogenesis in Streptococcus suis (strain P1/7)
Subsystem of Path2Models BMID000000141816, a genome-scale metabolic model of Streptococcus suis (strain P1/7). It holds 43 reactions and 57 genes.
The model assigns no subsystems; reactions are grouped by the KEGG pathway of their KEGG reaction, so a group may be only a fragment of its pathway. Arrows are two-way because the pipeline did not curate directions.

1. D-fructose-1,6-bisphosphate D-glyceraldehyde-3-phosphate-lyase (glycerone-phosphate-forming), EC 4.1.2.13
   D-fructofuranose 1,6-bisphosphate(4-) ⇌ D-glyceraldehyde 3-phosphate + glycerone phosphate  (intracellular)
   Genes: SSU0312 or MetaCyc_GJDS_348_MONOMER

2. D-glyceraldehyde-3-phosphate:NAD+ oxidoreductase (phosphorylating), EC 1.2.1.12, 1.2.1.13, 1.2.1.59
   H(+) + NADH(2-) + 3-phosphonato-D-glyceroyl phosphate(4-) ⇌ D-glyceraldehyde 3-phosphate + NAD(+) + phosphate  (intracellular)
   Genes: SSU0153 or MetaCyc_GJDS_185_MONOMER

3. D-glyceraldehyde-3-phosphate aldose-ketose-isomerase, EC 5.3.1.1
   glycerone phosphate ⇌ D-glyceraldehyde 3-phosphate  (intracellular)
   Genes: SSU0483 or MetaCyc_GJDS_539_MONOMER

4. D-glyceraldehyde-3-phosphate:NADP+ oxidoreductase (phosphorylating), EC 1.2.1.13, 1.2.1.59
   H(+) + 3-phosphonato-D-glyceroyl phosphate(4-) + NADPH ⇌ NADP(+) + D-glyceraldehyde 3-phosphate + phosphate  (intracellular)
   Genes: SSU0153 or MetaCyc_GJDS_185_MONOMER

5. D-glyceraldehyde 3-phosphate:NADP+ oxidoreductase, EC 1.2.1.9
   H2O + NADP(+) + D-glyceraldehyde 3-phosphate ⇌ 2 H(+) + 3-phospho-D-glycerate + NADPH  (intracellular)
   Genes: MetaCyc_GJDS_185_MONOMER

6. 2-Phospho-D-glycerate 2,3-phosphomutase, EC 5.4.2.1, 5.4.2.4
   3-phospho-D-glycerate ⇌ 2-phospho-D-glycerate  (intracellular)
   Genes: SSU0277 or SSU0471 or SSU1451 or MetaCyc_GJDS_313_MONOMER or MetaCyc_GJDS_526_MONOMER or MetaCyc_GJDS_1500_MONOMER or MetaCyc_GJDS_1873_MONOMER

7. 2-phospho-D-glycerate hydro-lyase (phosphoenolpyruvate-forming), EC 4.2.1.11
   H2O + phosphoenolpyruvate ⇌ 2-phospho-D-glycerate  (intracellular)
   Genes: SSU1320 or MetaCyc_GJDS_1369_MONOMER

8. ATP:3-phospho-D-glycerate 1-phosphotransferase, EC 2.7.2.3
   3-phosphonato-D-glyceroyl phosphate(4-) + ADP ⇌ 3-phospho-D-glycerate + ATP  (intracellular)
   Genes: SSU0154 or MetaCyc_GJDS_186_MONOMER

9. Ethanol:NADP+ oxidoreductase, EC 1.1.1.1, 1.1.1.184, 1.1.1.191, 1.1.1.2, 1.1.1.21, 1.1.1.215, 1.1.1.263, 1.1.1.265, 1.1.1.283, 1.1.1.71, 1.1.1.72, 1.1.1.79, 1.1.1.91
   H(+) + NADPH + acetaldehyde ⇌ ethanol + NADP(+)  (intracellular)
   Genes: SSU0260 or SSU0261 or SSU1217

10. ethanol:NAD+ oxidoreductase, EC 1.1.1.1, 1.1.1.6, 1.1.1.71, 1.1.1.78
   H(+) + NADH(2-) + acetaldehyde ⇌ ethanol + NAD(+)  (intracellular)
   Genes: SSU0260 or SSU0261 or SSU1217

11. ethanol:cytochrome c oxidoreductase, EC 1.1.2.8
   2 H(+) + 2 ferrocytochrome c + acetaldehyde ⇌ 2 ferricytochrome c + ethanol  (intracellular)
   Genes: SSU0260 or SSU0261 or SSU1217

12. ethanol:cytochrome c oxidoreductase, EC 1.1.2.7
   2 H(+) + 2 a reduced cytochrome cL + acetaldehyde ⇌ ethanol + 2 Cytochrome cL  (intracellular)
   Genes: SSU0260 or SSU0261 or SSU1217

13. (S)-Lactate:NAD+ oxidoreductase, EC 1.1.1.27
   H(+) + NADH(2-) + pyruvate ⇌ (S)-lactate + NAD(+)  (intracellular)
   Genes: SSU0927 or MetaCyc_GJDS_977_MONOMER

14. enzyme N6-(dihydrolipoyl)lysine:NAD+ oxidoreductase, EC 1.8.1.4
   H(+) + NADH(2-) + Enzyme N6-(lipoyl)lysine ⇌ dihydrolipoylprotein + NAD(+)  (intracellular)
   Genes: SSU1634 or SSU1635 or SSU1636 or SSU1637

15. acetyl-CoA:enzyme N6-(dihydrolipoyl)lysine S-acetyltransferase, EC 2.3.1.12
   dihydrolipoylprotein + acetyl-CoA(4-) ⇌ CoA + [Dihydrolipoyllysine-residue acetyltransferase] S-acetyldihydrolipoyllysine  (intracellular)
   Genes: SSU1635 or SSU1634 or SSU1636 or SSU1637

16. R03270, EC 1.2.4.1
   H(+) + [Dihydrolipoyllysine-residue acetyltransferase] S-acetyldihydrolipoyllysine + Thiamine diphosphate ⇌ 2-Hydroxyethyl-ThPP + Enzyme N6-(lipoyl)lysine  (intracellular)
   Genes: SSU1636 or SSU1637 or SSU1634 or SSU1635

17. pyruvate:thiamin diphosphate acetaldehydetransferase (decarboxylating), EC 1.2.4.1, 2.2.1.6, 4.1.1.1
   H(+) + H(+) + pyruvate + Thiamine diphosphate ⇌ CO(2) + 2-Hydroxyethyl-ThPP  (intracellular)
   Genes: SSU1636 or SSU1637 or SSU1681 or SSU1682 or SSU1634 or SSU1635 or MetaCyc_GJDS_1686_MONOMER or MetaCyc_GJDS_1687_MONOMER

18. pyruvate:ferredoxin 2-oxidoreductase (CoA-acetylating), EC 1.2.7.-, 1.2.7.1
   H(+) + CO(2) + reduced ferredoxin + acetyl-CoA(4-) ⇌ CoA + oxidized ferredoxin + pyruvate  (intracellular)
   Genes: SSU0191 or SSU0667 or SSU1634 or SSU1635 or SSU1636 or SSU1637

19. ATP:pyruvate 2-O-phosphotransferase, EC 2.7.1.40
   pyruvate + ATP ⇌ H(+) + ADP + phosphoenolpyruvate  (intracellular)
   Genes: SSU0495 or SSU0783 or MetaCyc_GJDS_551_MONOMER

20. ATP:oxaloacetate carboxy-lyase (transphosphorylating;phosphoenolpyruvate-forming), EC 4.1.1.49
   CO(2) + ADP + phosphoenolpyruvate ⇌ ATP + oxaloacetate  (intracellular)
   Genes: SSU0479 or MetaCyc_GJDS_535_MONOMER

21. GTP:oxaloacetate carboxy-lyase (adding GTP;phosphoenolpyruvate-forming), EC 4.1.1.32
   H(+) + oxaloacetate + GTP ⇌ CO(2) + GDP(2-) + phosphoenolpyruvate  (intracellular)
   Genes: SSU0479 or MetaCyc_GJDS_535_MONOMER

22. ITP:oxaloacetate carboxy-lyase (adding ITP; phosphoenolpyruvate-forming), EC 4.1.1.32, 4.1.1.49
   H(+) + CO(2) + phosphoenolpyruvate + IDP ⇌ ITP(3-) + oxaloacetate  (intracellular)
   Genes: SSU0479

23. ATP:D-fructose-6-phosphate 1-phosphotransferase, EC 2.7.1.11
   H(+) + D-fructofuranose 1,6-bisphosphate(4-) + ADP ⇌ ATP + beta-D-fructofuranose 6-phosphate(2-)  (intracellular)
   Genes: SSU0494 or MetaCyc_GJDS_550_MONOMER

24. alpha-D-Glucose 6-phosphate ketol-isomerase, EC 5.3.1.9
   beta-D-fructofuranose 6-phosphate(2-) ⇌ alpha-D-glucose 6-phosphate(2-)  (intracellular)
   Genes: SSU1836 or MetaCyc_GJDS_1887_MONOMER

25. Protein-N(pai)-phosphohistidine:sugar N(pai)-phosphotransferase, EC 2.7.1.69
   2 H(+) + alpha-D-glucose 6-phosphate(2-) + Protein histidine ⇌ D-glucopyranose + Protein N(pi)-phospho-L-histidine  (intracellular)
   Genes: SSU0357 or SSU1229

26. Protein-N(pai)-phosphohistidine:sugar N(pai)-phosphotransferase, EC 2.7.1.69
   2 H(+) + arbutin 6-phosphate + Protein histidine ⇌ hydroquinone O-beta-D-glucopyranoside + Protein N(pi)-phospho-L-histidine  (intracellular)
   Genes: SSU0357

27. Protein-N(pai)-phosphohistidine:sugar N(pai)-phosphotransferase, EC 2.7.1.69
   2 H(+) + salicin-6-phosphate + Protein histidine ⇌ salicin + Protein N(pi)-phospho-L-histidine  (intracellular)
   Genes: SSU0357

28. alpha-D-Glucose 1-phosphate 1,6-phosphomutase, EC 5.4.2.10, 5.4.2.2, 5.4.2.5, 5.4.2.6, 5.4.2.8
   alpha-D-glucose 6-phosphate(2-) ⇌ alpha-D-glucose 1-phosphate(2-)  (intracellular)
   Genes: SSU0644 or MetaCyc_GJDS_878_MONOMER

29. alpha-D-Glucose 6-phosphate ketol-isomerase, EC 5.1.3.15, 5.3.1.9
   alpha-D-glucose 6-phosphate(2-) ⇌ beta-D-glucose 6-phosphate(2-)  (intracellular)
   Genes: SSU1836

30. D-glucose-6-phosphate aldose-ketose-isomerase, EC 5.3.1.9
   beta-D-fructofuranose 6-phosphate(2-) ⇌ beta-D-glucose 6-phosphate(2-)  (intracellular)
   Genes: SSU1836 or MetaCyc_GJDS_1887_MONOMER

31. ATP:beta-D-glucose 6-phosphotransferase, EC 2.7.1.1, 2.7.1.2
   H(+) + beta-D-glucose 6-phosphate(2-) + ADP ⇌ beta-D-glucose + ATP  (intracellular)
   Genes: SSU0775 or MetaCyc_GJDS_827_MONOMER

32. D-glucose 1-epimerase, EC 5.1.3.3
   beta-D-glucose ⇌ alpha-D-glucose  (intracellular)
   Genes: SSU0407 or MetaCyc_GJDS_461_MONOMER or MetaCyc_GJDS_941_MONOMER

33. ATP:alpha-D-glucose 6-phosphotransferase, EC 2.7.1.1, 2.7.1.2
   H(+) + alpha-D-glucose 6-phosphate(2-) + ADP ⇌ ATP + alpha-D-glucose  (intracellular)
   Genes: SSU0775

34. alpha-D-Glucose 6-phosphate phosphohydrolase, EC 3.1.3.9
   H2O + alpha-D-glucose 6-phosphate(2-) ⇌ phosphate + alpha-D-glucose  (intracellular)
   Genes: SSU0775

35. Polyphosphate:D-glucose 6-phosphotransferase, EC 2.7.1.63
   an oligophosphate + alpha-D-glucose ⇌ an oligophosphate + alpha-D-glucose 6-phosphate(2-)  (intracellular)
   Genes: SSU0775

36. Polyphosphate:D-glucose 6-phosphotransferase, EC 2.7.1.63
   beta-D-glucose + an oligophosphate ⇌ an oligophosphate + beta-D-glucose 6-phosphate(2-)  (intracellular)
   Genes: SSU0775

37. Arbutin 6-phosphate glucohydrolase, EC 3.2.1.86
   H2O + arbutin 6-phosphate ⇌ hydroquinone + beta-D-glucose 6-phosphate(2-)  (intracellular)
   Genes: SSU0176 or SSU1308 or SSU1861 or SSU1862 or MetaCyc_GJDS_1357_MONOMER or MetaCyc_GJDS_1914_MONOMER

38. Salicin 6-phosphate glucohydrolase, EC 3.2.1.86
   H2O + salicin-6-phosphate ⇌ salicyl alcohol + beta-D-glucose 6-phosphate(2-)  (intracellular)
   Genes: SSU0176 or SSU1308 or SSU1861 or SSU1862 or MetaCyc_GJDS_1357_MONOMER or MetaCyc_GJDS_1914_MONOMER

39. ADP:D-glucose 6-phosphotransferase, EC 2.7.1.147
   H(+) + AMP + beta-D-glucose 6-phosphate(2-) ⇌ beta-D-glucose + ADP  (intracellular)
   Genes: SSU0775

40. ADP:D-glucose 6-phosphotransferase, EC 2.7.1.147
   H(+) + AMP + alpha-D-glucose 6-phosphate(2-) ⇌ ADP + alpha-D-glucose  (intracellular)
   Genes: SSU0775

41. D-Fructose-1,6-bisphosphate 1-phosphohydrolase, EC 3.1.3.11
   H2O + D-fructofuranose 1,6-bisphosphate(4-) ⇌ beta-D-fructofuranose 6-phosphate(2-) + phosphate  (intracellular)
   Genes: SSU0494 or MetaCyc_GJDS_1631_MONOMER

42. ADP:D-fructose-6-phosphate 1-phosphotransferase, EC 2.7.1.146
   H(+) + AMP + D-fructofuranose 1,6-bisphosphate(4-) ⇌ ADP + beta-D-fructofuranose 6-phosphate(2-)  (intracellular)
   Genes: SSU0494

43. 3-phospho-D-glycerate 1,2-phosphomutase, EC 5.4.2.1, 5.4.2.4
   H(+) + 2,3-bisphosphonato-D-glycerate(5-) ⇌ 3-phosphonato-D-glyceroyl phosphate(4-)  (intracellular)
   Genes: MetaCyc_GJDS_1500_MONOMER